Photosynthesis in an organism or community that the file does not name
Subsystem of ModelinRefCondition_g1p (SystemsBioinformatics/cbmpy), a genome-scale metabolic model of an organism or community that the file does not name. It holds 11 reactions.
The model file names no subsystems; reactions are grouped by the subsystem or pathway that their identifiers have in BiGG, VMH, KEGG or MetaCyc, so a group may be only a fragment of its pathway.

1. Mehler reaction, EC 1.6.3.2
   H+ + 0.5 O2 + NADPH -> H2O + NADP+  (cytosol)

2. photosystem I (ferrocytochrome)
   2 Ferrocytochrome c6 [thylakoid lumen] + 2 Oxidized ferredoxin [cytosol] + 2 Photon [cytosol] -> 2 Ferricytochrome c6 [thylakoid lumen] + 2 Reduced ferredoxin [cytosol]

3. ferredoxin---NADP+ reductase, EC 1.18.1.2
   H+ + NADP+ + 2 Reduced ferredoxin <-> NADPH + 2 Oxidized ferredoxin  (cytosol)

4. photosystem I (plastocyanin)
   2 Plastocyanin(Cu+) [thylakoid lumen] + 2 Oxidized ferredoxin [cytosol] + 2 Photon [cytosol] -> 2 Plastocyanin(Cu2+) [thylakoid lumen] + 2 Reduced ferredoxin [cytosol]

5. Cyclic Electron Flow
   2 H+ [cytosol] + Plastoquinone [thylakoid lumen] + 2 Reduced ferredoxin [cytosol] -> Plastoquinol [thylakoid lumen] + 2 Oxidized ferredoxin [cytosol]

6. cytochrome oxidase bd (plastocianine-8_ 2 protons) (lumen)
   Plastoquinol + 0.5 O2 -> Plastoquinone + H2O  (thylakoid lumen)

7. photosystem II
   2 H+ [cytosol] + Plastoquinone [thylakoid lumen] + H2O [thylakoid lumen] + 2 Photon [cytosol] -> 2 H+ [thylakoid lumen] + Plastoquinol [thylakoid lumen] + 0.5 O2 [thylakoid lumen]

8. cytochrome b6/f complex
   2 H+ [cytosol] + Plastoquinol [thylakoid lumen] + 2 Plastocyanin(Cu2+) [thylakoid lumen] -> 4 H+ [thylakoid lumen] + Plastoquinone [thylakoid lumen] + 2 Plastocyanin(Cu+) [thylakoid lumen]

9. cytochrome c oxidase, synechocystis (2 protons)
   4 H+ [cytosol] + 2 Plastocyanin(Cu+) [thylakoid lumen] + 0.5 O2 [thylakoid lumen] -> 2 H+ [thylakoid lumen] + 2 Plastocyanin(Cu2+) [thylakoid lumen] + H2O [thylakoid lumen]

10. cytochrome b6/f complex
   2 H+ [cytosol] + 2 Ferricytochrome c6 [thylakoid lumen] + Plastoquinol [thylakoid lumen] -> 4 H+ [thylakoid lumen] + 2 Ferrocytochrome c6 [thylakoid lumen] + Plastoquinone [thylakoid lumen]

11. cytochrome c oxidase, synechocystis (2 protons)
   4 H+ [cytosol] + 2 Ferrocytochrome c6 [thylakoid lumen] + 0.5 O2 [thylakoid lumen] -> 2 H+ [thylakoid lumen] + 2 Ferricytochrome c6 [thylakoid lumen] + H2O [thylakoid lumen]